One subsystem of CH8-bin.22 (IdunBurgos/Enrichment_cultures_GEM_analysis), a genome-scale metabolic model of an organism or community that the file does not name: 24 reactions and 19 genes.
The model file names no subsystems; reactions are grouped by the subsystem or pathway that their identifiers have in BiGG, VMH, KEGG or MetaCyc, so a group may be only a fragment of its pathway.

1. Aminobutyraldehyde dehydrogenase, EC 1.2.1.-, 1.2.1.19, 1.2.1.3
   4-Aminobutanal + H2O + Nicotinamide adenine dinucleotide -> 4-Aminobutanoate + 2 H+ + Nicotinamide adenine dinucleotide - reduced  (cytosol)
   Genes: gene1520

2. Acetylornithine transaminase, EC 2.6.1.11
   N2-Acetyl-L-ornithine + 2-Oxoglutarate <-> N-Acetyl-L-glutamate 5-semialdehyde + L-Glutamate  (cytosol)
   Genes: gene470

3. N-acetyl-g-glutamyl-phosphate reductase, EC 1.2.1.38
   N-Acetyl-L-glutamate 5-semialdehyde + Nicotinamide adenine dinucleotide phosphate + Phosphate <-> N-Acetyl-L-glutamyl 5-phosphate + H+ + Nicotinamide adenine dinucleotide phosphate - reduced  (cytosol)
   Genes: gene787

4. N-acetylglutamate synthase, EC 2.3.1.1
   Acetyl-CoA + L-Glutamate -> N-Acetyl-L-glutamate + Coenzyme A + H+  (cytosol)
   Genes: gene1173 or gene1566

5. Acetylglutamate kinase, EC 2.7.2.8
   N-Acetyl-L-glutamate + ATP -> N-Acetyl-L-glutamyl 5-phosphate + ADP  (cytosol)
   Genes: gene471

6. Glutamate 5-kinase, EC 2.7.2.11
   ATP + L-Glutamate -> ADP + L-Glutamate 5-phosphate  (cytosol)
   Genes: gene995

7. Glutamate-5-semialdehyde dehydrogenase, EC 1.2.1.41
   L-Glutamate 5-phosphate + H+ + Nicotinamide adenine dinucleotide phosphate - reduced -> L-Glutamate 5-semialdehyde + Nicotinamide adenine dinucleotide phosphate + Phosphate  (cytosol)
   Genes: gene1513

8. L-glutamate 5-semialdehyde dehydratase (spontaneous)
   L-Glutamate 5-semialdehyde -> 1-Pyrroline-5-carboxylate + H2O + H+  (cytosol)
   Genes: none (spontaneous)

9. Pyrroline-5-carboxylate reductase, EC 1.5.1.2
   1-Pyrroline-5-carboxylate + 2 H+ + Nicotinamide adenine dinucleotide phosphate - reduced -> Nicotinamide adenine dinucleotide phosphate + L-Proline  (cytosol)
   Genes: gene898

10. PROR
   L-Proline <-> D-Proline + H+  (cytosol)
   Genes: gene421

11. Pyrroline-5-carboxylate reductase(nadh), EC 1.5.1.2, 1.5.99.8
   1-Pyrroline-5-carboxylate + 2 H+ + Nicotinamide adenine dinucleotide - reduced -> Nicotinamide adenine dinucleotide + L-Proline  (cytosol)
   Genes: gene898

12. Ornithine transaminase, EC 2.6.1.13
   2-Oxoglutarate + Ornithine <-> L-Glutamate 5-semialdehyde + L-Glutamate  (cytosol)
   Genes: gene470

13. Aminopeptidase (pro-gly)
   H2O + L-Prolinylglycine -> Glycine + L-Proline  (cytosol)
   Genes: gene1393

14. Arginine decarboxylase, EC 4.1.1.19
   L-Arginine + H+ -> Agmatine + CO2  (periplasm)
   Genes: gene2221

15. Carbamoyl-phosphate synthase (glutamine-hydrolysing), EC 6.3.5.5
   2 ATP + L-Glutamine + H2O + Bicarbonate -> 2 ADP + Carbamoyl phosphate + L-Glutamate + 2 H+ + Phosphate  (cytosol)
   Genes: gene817 or gene818 or (gene3 and gene818) or (gene817 and gene818)

16. Ornithine carbamoyltransferase, EC 2.1.3.3
   Carbamoyl phosphate + Ornithine <-> L-Citrulline + H+ + Phosphate  (cytosol)
   Genes: gene1446

17. Argininosuccinate synthase, EC 6.3.4.5
   L-Aspartate + ATP + L-Citrulline -> AMP + N(omega)-(L-Arginino)succinate + H+ + Diphosphate  (cytosol)
   Genes: gene31

18. Argininosuccinate lyase, EC 4.3.2.1
   N(omega)-(L-Arginino)succinate <-> L-Arginine + Fumarate  (cytosol)
   Genes: gene37

19. Arginine decarboxylase, EC 4.1.1.19
   L-Arginine + H+ -> Agmatine + CO2  (cytosol)
   Genes: gene2221

20. L hydroxyproline reductase  NAD, EC 1.5.1.12, 1.5.1.2
   L 1 Pyrroline 3 hydroxy 5 carboxylate + 2 H+ + Nicotinamide adenine dinucleotide - reduced -> Trans 4 Hydroxy L proline + Nicotinamide adenine dinucleotide  (cytosol)
   Genes: gene898

21. L hydroxyproline reductase  NADP, EC 1.5.1.12, 1.5.1.2
   L 1 Pyrroline 3 hydroxy 5 carboxylate + 2 H+ + Nicotinamide adenine dinucleotide phosphate - reduced <-> Trans 4 Hydroxy L proline + Nicotinamide adenine dinucleotide phosphate  (cytosol)
   Genes: gene898

22. L-1-pyrroline-3-hydroxy-5-carboxylate dehydrogenase, EC 1.2.1.88, 1.5.1.12
   L 1 Pyrroline 3 hydroxy 5 carboxylate + 2 H2O + Nicotinamide adenine dinucleotide -> L erythro 4 Hydroxyglutamate + H+ + Nicotinamide adenine dinucleotide - reduced  (cytosol)

23. L erythro 4 Hydroxyglutamate2 oxoglutarate aminotransferase, EC 2.6.1.23
   2-Oxoglutarate + L erythro 4 Hydroxyglutamate -> 4 Hydroxy 2 oxoglutarate + L-Glutamate  (cytosol)
   Genes: gene545

24. Succinate-semialdehyde dehydrogenase (NAD), EC 1.2.1.16, 1.2.1.24
   H2O + Nicotinamide adenine dinucleotide + Succinic semialdehyde -> 2 H+ + Nicotinamide adenine dinucleotide - reduced + Succinate  (cytosol)

Genes: gene1520, gene471, gene1173, gene1566, gene470, gene787, gene1393, gene2221, gene37, gene31, gene817, gene818, gene3, gene545, gene1513, gene995, gene898, gene1446, gene421

Subsystem: Arginine and proline metabolism